One subsystem of E. coli iJR904 (bioasp/meneco-pp), a genome-scale metabolic model of an organism or community that the file does not name: 3 reactions.
The model file names no subsystems; reactions are grouped by the subsystem or pathway that their identifiers have in BiGG, VMH, KEGG or MetaCyc, so a group may be only a fragment of its pathway.

- 2 Glyoxylate + H+ -> CO2 + 2-Hydroxy-3-oxopropanoate in the cytosol. Glyoxalate carboligase (EC 4.1.1.47), no gene assigned.
- Glyoxylate + H+ + NADH -> NAD+ + Glycolate C2H3O3 in the cytosol. Glycolate dehydrogenase (NAD) (EC 1.1.1.26, 1.1.1.29, 1.1.1.79), no gene assigned.
- Glyoxylate + H+ + NADPH -> NADP+ + Glycolate C2H3O3 in the cytosol. Glycolate dehydrogenase (NADP) (EC 1.1.1.79), no gene assigned.

Subsystem: Glyoxylate Metabolism